Ubiquinone and other terpenoid-quinone biosynthesis in Thioalkalivibrio sulfidiphilus HL-EbGr7
Subsystem of KBase model GCF_000021985.1, a genome-scale metabolic model of Thioalkalivibrio sulfidiphilus HL-EbGr7. It holds 14 reactions and 11 genes.
The model file names no subsystems; reactions are grouped by the subsystem or pathway that their identifiers have in BiGG, VMH, KEGG or MetaCyc, so a group may be only a fragment of its pathway.

- 4-Hydroxybenzoate + Solanesyl diphosphate <-> PPi + H+ + Nonaprenyl-4-hydroxybenzoate in the cytosol. solanesyl-diphosphate:4-hydroxybenzoate nonaprenyltransferase (EC 2.5.1.39), encoded by TGR7_RS00635.
- 2-Oxoglutarate + L-Tyrosine <-> L-Glutamate + p-hydroxyphenylpyruvate in the cytosol. L-Tyrosine:2-oxoglutarate aminotransferase (EC 2.6.1.1, 2.6.1.5, 2.6.1.57), encoded by TGR7_RS08815 or (TGR7_RS07720 and TGR7_RS03690).
- 4-Hydroxybenzoate + Farnesylfarnesylgeraniol -> PPi + H+ + 3-Octaprenyl-4-hydroxybenzoate in the cytosol. all-trans-octaprenyl-diphosphate:4-hydroxybenzoate 3-octaprenyltransferase (EC 2.5.1.-, 2.5.1.39), encoded by TGR7_RS00635.
- H+ + 3-Octaprenyl-4-hydroxybenzoate -> CO2 + 2-Octaprenylphenol in the cytosol. 3-octaprenyl-4-hydroxybenzoate carboxy-lyase (EC 4.1.1.-), encoded by TGR7_RS00040 or TGR7_RS12200.
- NADPH + O2 + H+ + 2-Octaprenylphenol -> H2O + NADP + 2-Octaprenyl-6-hydroxyphenol in the cytosol. rxn03394 (EC 1.14.13.-), encoded by TGR7_RS00300.
- S-Adenosyl-L-methionine + 2-Octaprenyl-6-hydroxyphenol <-> S-Adenosyl-homocysteine + H+ + 2-Octaprenyl-6-methoxyphenol in the cytosol. S-adenosyl-L-methionine:3-(all-trans-octaprenyl)benzene-1,2-diol 2-O-methyltransferase (EC 2.1.1.222), encoded by TGR7_RS08045 and TGR7_RS07675.
- S-Adenosyl-L-methionine + 2-Octaprenyl-3-methyl-5-hydroxy-6-methoxy-1,4-benzoquinone <-> S-Adenosyl-homocysteine + H+ + Ubiquinone-8 in the cytosol. 3-demethylubiquinone-9 3-o-methyltransferase (EC 2.1.1.64), encoded by TGR7_RS08045 and TGR7_RS07675.
- Chorismate -> Isochorismate in the cytosol. Chorismate hydroxymutase (EC 5.4.4.2, 5.4.99.6), no gene assigned.
- SHCHC -> H2O + Succinylbenzoate in the cytosol. (1R,6R)-6-hydroxy-2-succinylcyclohexa-2,4-diene-1-carboxylate hydrolyase (2-succinylbenzoate-forming) (EC 4.2.1.113), no gene assigned.
- ATP + CoA + Succinylbenzoate -> PPi + AMP + H+ + Succinylbenzoyl-CoA in the cytosol. O-Succinylbenzoate:CoA ligase (AMP-forming) (EC 6.2.1.26), no gene assigned.
- Succinylbenzoyl-CoA -> CoA + 1-4-Dihydroxy-2-naphthoate in the cytosol. O-Succinylbenzoyl-CoA 1,4-dihydroxy-2-naphthoate-lyase (EC 4.1.3.36), no gene assigned.
- 1-4-Dihydroxy-2-naphthoate + Phytyl diphosphate -> CO2 + PPi + 2 H+ + Demethylphylloquinone in the cytosol. rxn04673 (EC 2.5.1.-), encoded by TGR7_RS03170.
- S-Adenosyl-L-methionine + 2-Octaprenyl-6-methoxy-1,4-benzoquinone -> S-Adenosyl-homocysteine + H+ + 2-Octaprenyl-3-methyl-6-methoxy-1,4-benzoquinone in the cytosol. rxn03397_c0 (EC 2.1.1.201), no gene assigned.
- NADPH + O2 + H+ + 2-Octaprenyl-3-methyl-6-methoxy-1,4-benzoquinone -> H2O + NADP + 2-Octaprenyl-3-methyl-5-hydroxy-6-methoxy-1,4-benzoquinone in the cytosol. 2-Octaprenyl-3-methyl-6-methoxy-1,4-benzoquinone ,NADPH2:oxygen oxidoreductase (EC 1.14.13.-), encoded by TGR7_RS13860.